One subsystem of 156976.3 (emmamglass/ProbioticsAndWomensHealth), a genome-scale metabolic model of Corynebacterium riegelii: 4 reactions and 4 genes.
The model file names no subsystems; reactions are grouped by the subsystem or pathway that their identifiers have in BiGG, VMH, KEGG or MetaCyc, so a group may be only a fragment of its pathway.
The model names genes by KEGG entries, such as glo:Glov_2207. These are probably homologs, not this organism's own genes.

1. LAUROYLACYLTRAN-RXN, EC 2.3.1.-, 2.3.1.241
   kdo2-lipid iva + Dodecanoyl-ACP <-> Lauroyl-KDO2-lipid IV(A) + ACP  (cytosol)
   Genes: glo:Glov_2207

2. Atp:(Kdo)-Lipid Iva 3-Deoxy-Alpha-D-Manno-Oct-2-Ulopyranose 4-Phosphotransferase, EC 2.7.1.166
   KDO-lipid IV(A) + ATP <-> 4-O-Phospho-alpha-Kdo-(2->6)-lipid IVA + ADP + H+  (cytosol)
   Genes: pphe:PP2015_713

3. Udp-2,3-Bis(3-Hydroxytetradecanoyl)Glucosamine:2,3-Bis-(3-Hydroxytetradecanoyl)-Alpha-D-Glucosaminyl-1-Phosphate 2,3-Bis(3-Hydroxytetradecanoyl)-Glucosaminyltransferase, EC 2.4.1.182
   UDP-2,3-bis(3-hydroxytetradecanoyl)glucosamine + Lipid X <-> Lipid A disaccharide + UDP  (cytosol)
   Genes: bacc:BRDCF_p905

4. Lipid-A 4'-Kinase, EC 2.7.1.130
   Lipid A disaccharide + ATP <-> Lipid IV(A) + ADP + H+  (cytosol)
   Genes: nst:Nstercoris_02039

Genes: glo:Glov_2207, nst:Nstercoris_02039, pphe:PP2015_713, bacc:BRDCF_p905

Subsystem: Lipopolysaccharide biosynthesis